Pathway: Metabolic pathways - Actinobacillus indolicus (part 4 of 6)
KEGG pathway aio01100
Organism: Actinobacillus indolicus (Prokaryotes > Bacteria > other Gammaproteobacteria > Actinobacillus)
The steps and any description are KEGG's general ones. This genome's genes are matched to them by orthology.

## Ornithine-ammonia cycle (module M00978, partly present)
1. Ammonia <=> L-Glutamine. ATP + L-Glutamate + Ammonia <=> ADP + Orthophosphate + L-Glutamine (R00253, EC 6.3.1.2). Catalysed by glutamine synthetase: glnA (EXH44_02880).
2. L-Glutamine <=> Carbamoyl phosphate. 2 ATP + L-Glutamine + HCO3- + H2O <=> 2 ADP + Orthophosphate + L-Glutamate + Carbamoyl phosphate (R00575, EC 6.3.5.5). Catalysed by carbamoyl-phosphate synthase large subunit: carB (EXH44_07350); carbamoyl-phosphate synthase small subunit: carA (EXH44_07355).
3. Carbamoyl phosphate <=> L-Citrulline. Reaction R01398 (argF), as in step 1 of module M00844.
4. L-Citrulline <=> N-(L-Arginino)succinate. Reaction R01954 (argG), as in step 2 of module M00844.
5. N-(L-Arginino)succinate <=> L-Arginine. Reaction R01086 (argH), as in step 3 of module M00844.
6. L-Arginine <=> CO2 + Ammonia. Reaction R13308. No gene is listed for this step.

## De novo pyrimidine biosynthesis, glutamine (+ PRPP) => UMP (module M00051, partly present)
1. L-Glutamine <=> Carbamoyl phosphate. Reaction R00575 (carB, carA), as in step 2 of module M00978.
2. Carbamoyl phosphate <=> N-Carbamoyl-L-aspartate. Reaction R01397. No gene is listed for this step.
3. N-Carbamoyl-L-aspartate <=> (S)-Dihydroorotate. Reaction R01993. No gene is listed for this step.
4. (S)-Dihydroorotate <=> Orotate. (S)-Dihydroorotate + Quinone <=> Orotate + Hydroquinone (R01868, EC 1.3.5.2). Catalysed by dihydroorotate dehydrogenase: pyrD (EXH44_01205).
5. Orotate + 5-Phospho-alpha-D-ribose 1-diphosphate <=> Orotidine 5'-phosphate. Orotidine 5'-phosphate + Diphosphate <=> Orotate + 5-Phospho-alpha-D-ribose 1-diphosphate (R01870, EC 2.4.2.10). Catalysed by orotate phosphoribosyltransferase: pyrE (EXH44_09215).
6. Orotidine 5'-phosphate <=> UMP. Orotidine 5'-phosphate <=> UMP + CO2 (R00965, EC 4.1.1.23). Catalysed by orotidine-5'-phosphate decarboxylase: pyrF (EXH44_00220).

## Adenine ribonucleotide degradation, AMP => Urate (module M00958, partly present)
1. AMP <=> IMP. Reaction R00181. No gene is listed for this step.
2. IMP <=> Inosine. IMP + H2O <=> Inosine + Orthophosphate (R01126, EC 3.1.3.5). Catalysed by 5'-nucleotidase: EXH44_09750; 5'/3'-nucleotidase: surE (EXH44_04820); 5'-nucleotidase / UDP-sugar diphosphatase: EXH44_01180.
3. From the substrate of step 1: AMP <=> Adenosine. AMP + H2O <=> Adenosine + Orthophosphate (R00183, EC 3.1.3.5). Catalysed by 5'-nucleotidase: EXH44_09750; 5'/3'-nucleotidase: surE; 5'-nucleotidase / UDP-sugar diphosphatase: EXH44_01180.
4. Adenosine <=> Inosine. Adenosine + H2O <=> Inosine + Ammonia (R01560, EC 3.5.4.4). Catalysed by purine-nucleoside/S-methyl-5'-thioadenosine phosphorylase / adenosine deaminase: pgeF (EXH44_09915).
5. Inosine <=> Hypoxanthine. Inosine + Orthophosphate <=> Hypoxanthine + alpha-D-Ribose 1-phosphate (R01863, EC 2.4.2.1). Catalysed by purine-nucleoside phosphorylase: deoD (EXH44_07530); purine-nucleoside/S-methyl-5'-thioadenosine phosphorylase / adenosine deaminase: pgeF.
6. Hypoxanthine <=> Xanthine. Reaction R01768 or R01769. No gene is listed for this step.
7. Xanthine <=> Urate. Reaction R02103 or R02107. No gene is listed for this step.

## Phenylalanine biosynthesis, chorismate => phenylpyruvate => phenylalanine (module M00024, partly present)
1. Chorismate <=> Prephenate (R01715, EC 5.4.99.5). Catalysed by chorismate mutase / prephenate dehydratase: EXH44_08430; chorismate mutase / prephenate dehydrogenase: tyrA (EXH44_10125).
2. Prephenate <=> Phenylpyruvate. Prephenate <=> Phenylpyruvate + H2O + CO2 (R01373, EC 4.2.1.51). Catalysed by chorismate mutase / prephenate dehydratase: EXH44_08430.
3. Phenylpyruvate <=> L-Phenylalanine. L-Phenylalanine + 2-Oxoglutarate <=> Phenylpyruvate + L-Glutamate (R00694, EC 2.6.1.1, 2.6.1.9). Catalysed by aspartate aminotransferase: EXH44_00155; histidinol-phosphate aminotransferase: EXH44_00495, hisC.

## Tyrosine biosynthesis, chorismate => HPP => tyrosine (module M00025, partly present)
1. Chorismate <=> Prephenate. Reaction R01715 (EXH44_08430, tyrA), as in step 1 of module M00024.
2. Prephenate <=> 3-(4-Hydroxyphenyl)pyruvate. Prephenate + NAD+ <=> 3-(4-Hydroxyphenyl)pyruvate + CO2 + NADH + H+ (R01728, EC 1.3.1.12). Catalysed by chorismate mutase / prephenate dehydrogenase: tyrA.
3. 3-(4-Hydroxyphenyl)pyruvate <=> L-Tyrosine. L-Tyrosine + 2-Oxoglutarate <=> 3-(4-Hydroxyphenyl)pyruvate + L-Glutamate (R00734, EC 2.6.1.1, 2.6.1.9). Catalysed by aspartate aminotransferase: EXH44_00155; histidinol-phosphate aminotransferase: EXH44_00495, hisC.

## C1-unit interconversion, prokaryotes (module M00140, partly present)
1. Tetrahydrofolate <=> 5,10-Methylenetetrahydrofolate. Reaction R00945 (EXH44_10620), as in step 1 of module M00346.
2. 5,10-Methylenetetrahydrofolate <=> 5,10-Methenyltetrahydrofolate. 5,10-Methylenetetrahydrofolate + NADP+ <=> 5,10-Methenyltetrahydrofolate + NADPH (R01220, EC 1.5.1.5). Catalysed by methylenetetrahydrofolate dehydrogenase (NADP+) / methenyltetrahydrofolate cyclohydrolase: folD (EXH44_09975).
3. 5,10-Methenyltetrahydrofolate <=> 10-Formyltetrahydrofolate. 5,10-Methenyltetrahydrofolate + H2O <=> 10-Formyltetrahydrofolate + H+ (R01655, EC 3.5.4.9). Catalysed by methylenetetrahydrofolate dehydrogenase (NADP+) / methenyltetrahydrofolate cyclohydrolase: folD.
4. 10-Formyltetrahydrofolate <=> Tetrahydrofolate. Reaction R00943. No gene is listed for this step.

## Isoleucine biosynthesis, pyruvate => 2-oxobutanoate (module M00535, partly present)
1. Pyruvate <=> (R)-2-Methylmalate. Reaction R07399. No gene is listed for this step.
2. (R)-2-Methylmalate <=> 2-Methylmaleate. (R)-2-Methylmalate <=> 2-Methylmaleate + H2O (R03896, EC 4.2.1.35). Catalysed by 3-isopropylmalate/(R)-2-methylmalate dehydratase large subunit: leuC; 3-isopropylmalate/(R)-2-methylmalate dehydratase small subunit: leuD.
3. 2-Methylmaleate <=> D-erythro-3-Methylmalate. 2-Methylmaleate + H2O <=> D-erythro-3-Methylmalate (R03898, EC 4.2.1.35). Catalysed by 3-isopropylmalate/(R)-2-methylmalate dehydratase large subunit: leuC; 3-isopropylmalate/(R)-2-methylmalate dehydratase small subunit: leuD.
4. D-erythro-3-Methylmalate <=> 2-Oxobutanoate. 2-Oxobutanoate + CO2 + NADH + H+ <=> D-erythro-3-Methylmalate + NAD+ (R00994, EC 1.1.1.85). Catalysed by 3-isopropylmalate dehydrogenase: leuB.

## Dissimilatory nitrate reduction, nitrate => ammonia (module M00530, partly present)
1. Nitrate <=> Nitrite. Nitrite + Acceptor + H2O <=> Nitrate + Reduced acceptor (R00798, EC 1.7.99.-). Catalysed by nitrate reductase (cytochrome): napA (EXH44_06105); nitrate reductase (cytochrome), electron transfer subunit: EXH44_06120. Alternatively: 2 Ferrocytochrome + Nitrate <=> 2 Ferricytochrome + Nitrite + H2O (R03071, EC 1.9.6.1). Catalysed by nitrate reductase (cytochrome): napA.
2. Nitrite <=> Ammonia. Ammonia + 2 H2O + 6 Ferricytochrome c <=> Nitrite + 6 Ferrocytochrome c + 6 H+ (R05712, EC 1.7.2.2). Catalysed by nitrite reductase (cytochrome c-552): nrfA (EXH44_03585).

## Cysteine biosynthesis, methionine => cysteine (module M00609, partly present)
1. L-Methionine <=> S-Adenosyl-L-methionine. Orthophosphate + Diphosphate + S-Adenosyl-L-methionine <=> ATP + L-Methionine + H2O (R00177, EC 2.5.1.6). Catalysed by S-adenosylmethionine synthetase: metK (EXH44_10005).
2. S-Adenosyl-L-methionine <=> S-Adenosyl-L-homocysteine. Reaction R10404. No gene is listed for this step.
3. S-Adenosyl-L-homocysteine <=> S-Ribosyl-L-homocysteine. S-Adenosyl-L-homocysteine + H2O <=> S-Ribosyl-L-homocysteine + Adenine (R00194, EC 3.2.2.9). Catalysed by adenosylhomocysteine nucleosidase: mtnN (EXH44_05265).
4. S-Ribosyl-L-homocysteine <=> L-Homocysteine. S-Ribosyl-L-homocysteine <=> (S)-4,5-Dihydroxypentane-2,3-dione + L-Homocysteine (R01291, EC 4.4.1.21). Catalysed by S-ribosylhomocysteine lyase: luxS (EXH44_03000).
5. L-Homocysteine <=> L-Cystathionine. Reaction R10305. No gene is listed for this step.
6. L-Cystathionine <=> L-Cysteine. Reaction R01001. No gene is listed for this step.

## Galactofuranan biosynthesis, decaprenyl phosphate + UDP-GlcNAc (+ dTDP-Rha/UDP-Galf) => GL-5 (module M00888, partly present)
1. Decaprenol phosphate + UDP-N-acetyl-D-glucosamine <=> GlcNAc-pyrophosphoryldecaprenol. UDP-N-acetyl-D-glucosamine + Decaprenol phosphate <=> UMP + GlcNAc-pyrophosphoryldecaprenol (R12075, EC 2.7.8.35). Catalysed by UDP-GlcNAc:undecaprenyl-phosphate/decaprenyl-phosphate GlcNAc-1-phosphate transferase: wecA (EXH44_07085).
2. GlcNAc-pyrophosphoryldecaprenol + dTDP-L-rhamnose <=> Rhamnosyl-N-acetyl-glucosaminyl-decaprenyl diphosphate. Reaction R12077. No gene is listed for this step.
3. Rhamnosyl-N-acetyl-glucosaminyl-decaprenyl diphosphate + UDP-alpha-D-galactofuranose <=> Glycolipid 3. UDP-alpha-D-galactofuranose + Rhamnosyl-N-acetyl-glucosaminyl-decaprenyl diphosphate <=> UDP + Glycolipid 3 (R12078, EC 2.4.1.287). Catalysed by rhamnopyranosyl-N-acetylglucosaminyl-diphospho-decaprenol beta-1,3/1,4-galactofuranosyltransferase: EXH44_03755.
4. Glycolipid 3 <=> Glycolipid 4. UDP-alpha-D-galactofuranose + Glycolipid 3 <=> UDP + Glycolipid 4 (R12079, EC 2.4.1.287). Catalysed by rhamnopyranosyl-N-acetylglucosaminyl-diphospho-decaprenol beta-1,3/1,4-galactofuranosyltransferase: EXH44_03755.
5. Glycolipid 4 <=> Glycolipid 5. Reaction R12080. No gene is listed for this step.

## C10-C20 isoprenoid biosynthesis, bacteria (module M00364, partly present)
1. Dimethylallyl diphosphate + Isopentenyl diphosphate <=> Geranyl diphosphate. Dimethylallyl diphosphate + Isopentenyl diphosphate <=> Diphosphate + Geranyl diphosphate (R01658, EC 2.5.1.1). Catalysed by farnesyl diphosphate synthase: ispA (EXH44_00620).
2. Geranyl diphosphate + Isopentenyl diphosphate <=> trans,trans-Farnesyl diphosphate. Geranyl diphosphate + Isopentenyl diphosphate <=> Diphosphate + trans,trans-Farnesyl diphosphate (R02003, EC 2.5.1.10). Catalysed by farnesyl diphosphate synthase: ispA.
3. trans,trans-Farnesyl diphosphate + Isopentenyl diphosphate <=> Geranylgeranyl diphosphate. Reaction R02061. No gene is listed for this step.

## Guanine ribonucleotide degradation, GMP => Urate (module M00959, partly present)
1. GMP <=> Guanosine. GMP + H2O <=> Guanosine + Orthophosphate (R01227, EC 3.1.3.5). Catalysed by 5'-nucleotidase: EXH44_09750; 5'/3'-nucleotidase: surE; 5'-nucleotidase / UDP-sugar diphosphatase: EXH44_01180.
2. Guanosine <=> Guanine. Guanosine + Orthophosphate <=> Guanine + alpha-D-Ribose 1-phosphate (R02147, EC 2.4.2.1). Catalysed by purine-nucleoside phosphorylase: deoD; purine-nucleoside/S-methyl-5'-thioadenosine phosphorylase / adenosine deaminase: pgeF.
3. Guanine <=> Xanthine. Reaction R01676. No gene is listed for this step.
4. Xanthine <=> Urate. Reaction R02103 or R02107. No gene is listed for this step.

## GDP-DDmanHep biosynthesis, sedoheptulose-7P => GDP-DDmanHep (module M01028, partly present)
1. Sedoheptulose 7-phosphate <=> D-glycero-alpha-D-manno-Heptose 7-phosphate (R09769, EC 5.3.1.28). Catalysed by D-sedoheptulose 7-phosphate isomerase: lpcA.
2. D-glycero-alpha-D-manno-Heptose 7-phosphate <=> D-glycero-alpha-D-manno-Heptose 1,7-bisphosphate. Reaction R09770. No gene is listed for this step.
3. D-glycero-alpha-D-manno-Heptose 1,7-bisphosphate <=> D-glycero-alpha-D-manno-Heptose 1-phosphate. D-glycero-alpha-D-manno-Heptose 1,7-bisphosphate + H2O <=> D-glycero-alpha-D-manno-Heptose 1-phosphate + Orthophosphate (R09771, EC 3.1.3.83). Catalysed by D-glycero-D-manno-heptose 1,7-bisphosphate phosphatase: gmhB.
4. D-glycero-alpha-D-manno-Heptose 1-phosphate <=> GDP-D-glycero-alpha-D-manno-heptose. Reaction R09772. No gene is listed for this step.

## GDP-Man biosynthesis, Fru-6P => GDP-Man (module M01000, partly present)
1. D-Fructose 6-phosphate <=> D-Mannose 6-phosphate. D-Mannose 6-phosphate <=> D-Fructose 6-phosphate (R00772, EC 5.3.1.8). Catalysed by mannose-6-phosphate isomerase: manA (EXH44_03865).
2. D-Mannose 6-phosphate <=> D-Mannose 1-phosphate (R01818, EC 5.4.2.8). Catalysed by phosphomannomutase: EXH44_04910.
3. D-Mannose 1-phosphate <=> GDP-mannose. Reaction R00885. No gene is listed for this step.

## Further reactions
3-Oxopropanoate <=> 3-Hydroxypropanoate. 3-Hydroxypropanoate + NADP+ <=> 3-Oxopropanoate + NADPH + H+ (R09289, EC 1.1.1.-). Catalysed by 3-hydroxy acid dehydrogenase / malonic semialdehyde reductase: EXH44_01640.
3-Hydroxypropionyl-CoA <=> Propenoyl-CoA. 3-Hydroxypropionyl-CoA <=> Propenoyl-CoA + H2O (R03045, EC 4.2.1.17). Catalysed by 3-hydroxyacyl-CoA dehydrogenase / enoyl-CoA hydratase / 3-hydroxybutyryl-CoA epimerase: EXH44_09595.
Acetaldehyde <=> Acetyl-CoA. Acetaldehyde + CoA + NAD+ <=> Acetyl-CoA + NADH + H+ (R00228, EC 1.2.1.10). Catalysed by acetaldehyde dehydrogenase / alcohol dehydrogenase: adhE (EXH44_06530).
3-Oxo-OPC8-CoA <=> OPC6-CoA. OPC6-CoA + Acetyl-CoA <=> CoA + 3-Oxo-OPC8-CoA (R07891, EC 2.3.1.16). Catalysed by acetyl-CoA acyltransferase: EXH44_09590.
3-Oxo-OPC6-CoA <=> OPC4-CoA. OPC4-CoA + Acetyl-CoA <=> CoA + 3-Oxo-OPC6-CoA (R07895, EC 2.3.1.16). Catalysed by acetyl-CoA acyltransferase: EXH44_09590.
3-Oxo-OPC4-CoA <=> (+)-7-Isojasmonic acid CoA. (+)-7-Isojasmonic acid CoA + Acetyl-CoA <=> CoA + 3-Oxo-OPC4-CoA (R07899, EC 2.3.1.16). Catalysed by acetyl-CoA acyltransferase: EXH44_09590.
2-Oxoglutarate <=> L-Glutamate. L-Glutamate + NADP+ + H2O <=> 2-Oxoglutarate + Ammonia + NADPH + H+ (R00248, EC 1.4.1.13, 1.4.1.4). Catalysed by glutamate dehydrogenase (NADP+): EXH44_01345; glutamate synthase (NADPH) large chain: gltB (EXH44_07470); glutamate synthase (NADPH) small chain: EXH44_07475.
D-Erythrose 4-phosphate + Glycerone phosphate <=> Sedoheptulose 1,7-bisphosphate. Sedoheptulose 1,7-bisphosphate <=> Glycerone phosphate + D-Erythrose 4-phosphate (R01829, EC 4.1.2.13). Catalysed by fructose-bisphosphate aldolase, class II: fbaA.
5'-Methylthioadenosine <=> 5-Methylthio-D-ribose. 5'-Methylthioadenosine + H2O <=> Adenine + 5-Methylthio-D-ribose (R01401, EC 3.2.2.9). Catalysed by adenosylhomocysteine nucleosidase: mtnN.
5'-Methylthioadenosine <=> S-Methyl-5-thio-D-ribose 1-phosphate. 5'-Methylthioadenosine + Orthophosphate <=> Adenine + S-Methyl-5-thio-D-ribose 1-phosphate (R01402, EC 2.4.2.28). Catalysed by purine-nucleoside/S-methyl-5'-thioadenosine phosphorylase / adenosine deaminase: pgeF.
Uroporphyrinogen III <=> Precorrin 2. 2 S-Adenosyl-L-methionine + Uroporphyrinogen III <=> 2 S-Adenosyl-L-homocysteine + Precorrin 2 (R03194, EC 2.1.1.107). Catalysed by uroporphyrin-III C-methyltransferase: EXH44_02215.
trans-Anhydromevalonate 5-phosphate <=> Isopentenyl phosphate. trans-Anhydromevalonate 5-phosphate <=> Isopentenyl phosphate + CO2 (R12895, EC 4.1.1.126). Catalysed by flavin prenyltransferase: EXH44_10170.
5-Oxopentanoate <=> Glutarate. 5-Oxopentanoate + NAD+ + H2O <=> Glutarate + NADH + H+ (R02401, EC 1.2.1.20). Catalysed by succinate-semialdehyde dehydrogenase / glutarate-semialdehyde dehydrogenase: EXH44_05495.
L-Lysine <=> D-Lysine (R00460, EC 5.1.1.10). Catalysed by amino-acid racemase: EXH44_07390.
2-Phosphoglycolate <=> Glycolate. 2-Phosphoglycolate + H2O <=> Glycolate + Orthophosphate (R01334, EC 3.1.3.18). Catalysed by phosphoglycolate phosphatase: EXH44_04215.
Glycine <=> Ammonia. Glycine + Tetrahydrofolate + NAD+ <=> 5,10-Methylenetetrahydrofolate + Ammonia + CO2 + NADH + H+ (R01221, EC 1.4.1.27). Catalysed by dihydrolipoyl dehydrogenase: lpdA.
Uridine <=> alpha-D-Ribose 1-phosphate. Uridine + Orthophosphate <=> Uracil + alpha-D-Ribose 1-phosphate (R01876, EC 2.4.2.3). Catalysed by uridine phosphorylase: EXH44_04740.
D-Ribulose 1-phosphate <=> Glycerone phosphate. D-Ribulose 1-phosphate <=> Glycerone phosphate + Glycolaldehyde (R12696, EC 4.1.2.17). Catalysed by L-fuculose-phosphate aldolase: fucA (EXH44_05460).
Adenylyl-[sulfur-carrier protein] <=> Thiocarboxy-[sulfur-carrier protein]. [Enzyme]-S-sulfanylcysteine + Adenylyl-[sulfur-carrier protein] + Reduced acceptor <=> AMP + Thiocarboxy-[sulfur-carrier protein] + [Enzyme]-cysteine + Acceptor (R07461, EC 2.8.1.4). Catalysed by tRNA uracil 4-sulfurtransferase: thiI (EXH44_08915).
Thiamin monophosphate <=> Thiamin diphosphate. ATP + Thiamin monophosphate <=> ADP + Thiamin diphosphate (R00617, EC 2.7.4.16). Catalysed by thiamine-monophosphate kinase: thiL (EXH44_02745).
5-Carboxy-2-pentenoyl-CoA <=> (3S)-3-Hydroxyadipyl-CoA. 5-Carboxy-2-pentenoyl-CoA + H2O <=> (3S)-3-Hydroxyadipyl-CoA (R06942, EC 4.2.1.17). Catalysed by 3-hydroxyacyl-CoA dehydrogenase / enoyl-CoA hydratase / 3-hydroxybutyryl-CoA epimerase: EXH44_09595.
(3S)-3-Hydroxyadipyl-CoA <=> 3-Oxoadipyl-CoA. (3S)-3-Hydroxyadipyl-CoA + NAD+ <=> 3-Oxoadipyl-CoA + NADH + H+ (R06941, EC 1.1.1.35). Catalysed by 3-hydroxyacyl-CoA dehydrogenase / enoyl-CoA hydratase / 3-hydroxybutyryl-CoA epimerase: EXH44_09595.
3-Oxoadipyl-CoA <=> Succinyl-CoA. Succinyl-CoA + Acetyl-CoA <=> CoA + 3-Oxoadipyl-CoA (R00829, EC 2.3.1.16). Catalysed by acetyl-CoA acyltransferase: EXH44_09590.
3,4-Dihydroxy-L-phenylalanine <=> 4,5-seco-Dopa. 3,4-Dihydroxy-L-phenylalanine + Oxygen <=> 4,5-seco-Dopa (R08836, EC 1.13.11.-). Catalysed by 4,5-DOPA dioxygenase extradiol: ygiD (EXH44_04380).
Coproporphyrin III <=> Fe-coproporphyrin III. Fe-coproporphyrin III + 2 H+ <=> Coproporphyrin III + Fe2+ (R11329, EC 4.99.1.9). Catalysed by protoporphyrin/coproporphyrin ferrochelatase: EXH44_06490.
Nicotinate D-ribonucleotide <=> Deamino-NAD+. ATP + Nicotinate D-ribonucleotide <=> Diphosphate + Deamino-NAD+ (R03005, EC 2.7.7.1). Catalysed by HTH-type transcriptional regulator, transcriptional repressor of NAD biosynthesis genes: nadR (EXH44_04025).
(Z)-But-2-ene-1,2,3-tricarboxylate <=> (2S,3R)-3-Hydroxybutane-1,2,3-tricarboxylate. (2S,3R)-3-Hydroxybutane-1,2,3-tricarboxylate <=> (Z)-But-2-ene-1,2,3-tricarboxylate + H2O (R04425, EC 4.2.1.99). Catalysed by aconitate hydratase 2 / 2-methylisocitrate dehydratase: acnB.
L-Leucine <=> 4-Methyl-2-oxopentanoate. L-Leucine + 2-Oxoglutarate <=> 4-Methyl-2-oxopentanoate + L-Glutamate (R01090, EC 2.6.1.42). Catalysed by branched-chain amino acid aminotransferase: EXH44_01880.
Oxaloacetate <=> L-Aspartate. L-Aspartate + 2-Oxoglutarate <=> Oxaloacetate + L-Glutamate (R00355, EC 2.6.1.1). Catalysed by aspartate aminotransferase: EXH44_00155.
Pyruvate <=> L-Alanine. L-Alanine + 2-Oxoglutarate <=> Pyruvate + L-Glutamate (R00258, EC 2.6.1.2). Catalysed by alanine-synthesizing transaminase: EXH44_08615.
N-Acetyl-L-citrulline <=> L-Citrulline. N-Acetyl-L-citrulline + H2O <=> Acetate + L-Citrulline (R09107, EC 3.5.1.16). Catalysed by acetylornithine deacetylase: argE.
Anthraniloyl-CoA <=> 2-Methylquinolin-4-ol. Anthraniloyl-CoA + 2 Malonyl-CoA <=> 2-Methylquinolin-4-ol + 3 CO2 + 3 CoA (R12049, EC 2.3.1.-). Catalysed by acyl carrier protein: EXH44_06670, EXH44_06695, EXH44_06700, acpP (EXH44_07340).
Indoleglycerol phosphate <=> Indole. Indoleglycerol phosphate <=> Indole + D-Glyceraldehyde 3-phosphate (R02340, EC 4.2.1.20). Catalysed by tryptophan synthase alpha chain: trpA; tryptophan synthase beta chain: trpB.
Acetate <=> Acetyl-CoA. ATP + Acetate + CoA <=> AMP + Diphosphate + Acetyl-CoA (R00235, EC 6.2.1.1). Catalysed by acetyl-CoA synthetase: acs (EXH44_06590).
5,10-Methylenetetrahydrofolate <=> 5-Methyltetrahydrofolate. 5-Methyltetrahydrofolate + NAD+ <=> 5,10-Methylenetetrahydrofolate + NADH + H+ (R07168, EC 1.5.1.54). Catalysed by methylenetetrahydrofolate reductase (NADH): metF (EXH44_00415).
2-Oxo-3-hydroxy-4-phosphobutanoate <=> O-Phospho-4-hydroxy-L-threonine. O-Phospho-4-hydroxy-L-threonine + 2-Oxoglutarate <=> 2-Oxo-3-hydroxy-4-phosphobutanoate + L-Glutamate (R05085, EC 2.6.1.52). Catalysed by phosphoserine aminotransferase: serC.
Thiamin monophosphate <=> Thiamine. Thiamin monophosphate + H2O <=> Thiamine + Orthophosphate (R02135, EC 3.1.3.100). Catalysed by ribosome biogenesis GTPase / thiamine phosphate phosphatase: rsgA (EXH44_07965).
7,8-Diaminononanoate <=> Dethiobiotin. ATP + 7,8-Diaminononanoate + CO2 <=> ADP + Orthophosphate + Dethiobiotin (R03182, EC 6.3.3.3). Catalysed by dethiobiotin synthetase: bioD (EXH44_10880).
Dethiobiotin <=> Biotin. Dethiobiotin + Sulfur donor + 2 S-Adenosyl-L-methionine + 2 e- + 2 H+ <=> Biotin + 2 L-Methionine + 2 5'-Deoxyadenosine (R01078, EC 2.8.1.6). Catalysed by biotin synthase: bioB (EXH44_03340).
L-Threonine <=> 2-Oxobutanoate. L-Threonine <=> 2-Oxobutanoate + Ammonia (R00996, EC 4.3.1.19). Catalysed by threonine dehydratase: ilvA (EXH44_03690).
N-Acetyl-D-mannosamine <=> N-Acetyl-D-mannosamine 6-phosphate. ATP + N-Acetyl-D-mannosamine <=> ADP + N-Acetyl-D-mannosamine 6-phosphate (R02705, EC 2.7.1.60). Catalysed by N-acylmannosamine kinase: EXH44_07550.
N-Acetylneuraminate <=> CMP-N-acetylneuraminate. CTP + N-Acetylneuraminate <=> Diphosphate + CMP-N-acetylneuraminate (R01117, EC 2.7.7.43). Catalysed by N-acylneuraminate cytidylyltransferase: EXH44_08930.
(2R)-3-Sulfolactate <=> 3-Sulfopyruvate. (2R)-3-Sulfolactate + NAD+ <=> 3-Sulfopyruvate + NADH + H+ (R07136, EC 1.1.1.37). Catalysed by malate dehydrogenase: mdh.
O-Phospho-L-homoserine <=> L-Threonine. O-Phospho-L-homoserine + H2O <=> L-Threonine + Orthophosphate (R01466, EC 4.2.3.1). Catalysed by threonine synthase: thrC (EXH44_06165).
Reduced FMN <=> FMN. Reduced FMN + NAD+ <=> FMN + NADH + H+ (R05705, EC 1.5.1.36). Catalysed by flavin reductase (NADH): hpaC (EXH44_07625).
L-Serine <=> Pyruvate. L-Serine <=> Pyruvate + Ammonia (R00220, EC 4.3.1.17, 4.3.1.19). Catalysed by L-serine dehydratase: EXH44_01320; threonine dehydratase: ilvA.
8-Amino-7-(carboxyamino)nonanoate <=> Dethiobiotin. 8-Amino-7-(carboxyamino)nonanoate + ATP <=> Dethiobiotin + ADP + Orthophosphate (R12934, EC 6.3.3.3). Catalysed by dethiobiotin synthetase: bioD.
S-Adenosyl-L-homocysteine <=> L-Homocysteine. S-Adenosyl-L-homocysteine + H2O <=> Adenosine + L-Homocysteine (R00192, EC 3.13.2.1). Catalysed by adenosylhomocysteinase: EXH44_07440.
1D-myo-Inositol 3-phosphate <=> myo-Inositol. 1D-myo-Inositol 3-phosphate + H2O <=> myo-Inositol + Orthophosphate (R01187, EC 3.1.3.25). Catalysed by myo-inositol-1(or 4)-monophosphatase: suhB (EXH44_09340).
gamma-L-Glutamylputrescine <=> gamma-Glutamyl-gamma-aminobutyraldehyde. gamma-L-Glutamylputrescine + H2O + Oxygen <=> gamma-Glutamyl-gamma-aminobutyraldehyde + Ammonia + Hydrogen peroxide (R07415, EC 1.4.3.-). Catalysed by gamma-glutamylputrescine oxidase: EXH44_03395.
(S)-Malate <=> Pyruvate + CO2. (S)-Malate + NADP+ <=> Pyruvate + CO2 + NADPH + H+ (R00216, EC 1.1.1.40). Catalysed by malate dehydrogenase (oxaloacetate-decarboxylating)(NADP+): EXH44_10800.
Dihydrolipoylprotein <=> Lipoylprotein. Dihydrolipoylprotein + NAD+ <=> Lipoylprotein + NADH + H+ (R03815, EC 1.8.1.4). Catalysed by dihydrolipoyl dehydrogenase: lpdA.
sn-Glycerol 3-phosphate <=> 1-Acyl-sn-glycerol 3-phosphate. sn-Glycerol 3-phosphate + Acyl-CoA <=> 1-Acyl-sn-glycerol 3-phosphate + CoA (R00851, EC 2.3.1.15). Catalysed by glycerol-3-phosphate O-acyltransferase: plsB (EXH44_08320).
1-Acyl-sn-glycerol 3-phosphate <=> Phosphatidate. Phosphatidate + CoA <=> 1-Acyl-sn-glycerol 3-phosphate + Acyl-CoA (R02241, EC 2.3.1.51). Catalysed by 1-acyl-sn-glycerol-3-phosphate acyltransferase: EXH44_05740.
(S)-1-Pyrroline-5-carboxylate <=> L-Proline. L-Proline + NAD+ <=> (S)-1-Pyrroline-5-carboxylate + NADH + H+ (R01248, EC 1.5.1.2). Catalysed by pyrroline-5-carboxylate reductase: EXH44_01540.
1,6-Anhydro-N-acetyl-beta-muramate <=> N-Acetylmuramic acid 6-phosphate. ATP + 1,6-Anhydro-N-acetyl-beta-muramate + H2O <=> ADP + N-Acetylmuramic acid 6-phosphate (R12755, EC 2.7.1.170). Catalysed by anhydro-N-acetylmuramic acid kinase: EXH44_00675.
Succinate semialdehyde <=> Succinate. Succinate semialdehyde + NAD+ + H2O <=> Succinate + NADH + H+ (R00713, EC 1.2.1.16). Catalysed by succinate-semialdehyde dehydrogenase / glutarate-semialdehyde dehydrogenase: EXH44_05495.
Succinate semialdehyde <=> Succinate. Succinate semialdehyde + NADP+ + H2O <=> Succinate + NADPH + H+ (R00714, EC 1.2.1.16, 1.2.1.79). Catalysed by succinate-semialdehyde dehydrogenase / glutarate-semialdehyde dehydrogenase: EXH44_05495.
L-Ornithine <=> D-Ornithine (R00672, EC 5.1.1.10). Catalysed by amino-acid racemase: EXH44_07390.
L-Arogenate <=> L-Phenylalanine. L-Arogenate <=> L-Phenylalanine + H2O + CO2 (R00691, EC 4.2.1.51). Catalysed by chorismate mutase / prephenate dehydratase: EXH44_08430.
N-Acetyl-D-glucosamine <=> N-Acetyl-D-glucosamine 6-phosphate. ATP + N-Acetyl-D-glucosamine <=> ADP + N-Acetyl-D-glucosamine 6-phosphate (R01201, EC 2.7.1.59). Catalysed by N-acetylglucosamine kinase: nagK (EXH44_02060).
Starch <=> D-Glucose 1-phosphate. Starch + Orthophosphate <=> Amylose + D-Glucose 1-phosphate (R02111, EC 2.4.1.1). Catalysed by glycogen phosphorylase: EXH44_08235, EXH44_09950; 4-alpha-glucanotransferase: malQ (EXH44_02950); glycogen debranching enzyme: glgX (EXH44_10745).
UDP-alpha-D-galactose <=> UDP-alpha-D-galactofuranose (R00505, EC 5.4.99.9). Catalysed by UDP-galactopyranose mutase: glf (EXH44_03745).
Hexadecanoic acid <=> Palmitoyl-CoA. ATP + Hexadecanoic acid + CoA <=> AMP + Palmitoyl-CoA + Diphosphate (R01280, EC 6.2.1.3). Catalysed by long-chain-fatty-acid---CoA ligase: fadD (EXH44_01395), EXH44_03855.
D-Ribose 5-phosphate <=> 5-Phospho-alpha-D-ribose 1-diphosphate. ATP + D-Ribose 5-phosphate <=> AMP + 5-Phospho-alpha-D-ribose 1-diphosphate (R01049, EC 2.7.6.1). Catalysed by ribose-phosphate pyrophosphokinase: EXH44_01200.
2-Oxoadipate <=> Glutaryl-CoA. 2-Oxoadipate + CoA + NAD+ <=> Glutaryl-CoA + CO2 + NADH + H+ (R01933, EC 1.2.1.-). Catalysed by dihydrolipoyl dehydrogenase: lpdA; 2-oxoglutarate dehydrogenase E2 component (dihydrolipoamide succinyltransferase): odhB.
Malonyl-[acyl-carrier protein] + Hexadecanoyl-[acp] <=> 3-Oxostearoyl-[acp]. Hexadecanoyl-[acp] + Malonyl-[acyl-carrier protein] <=> 3-Oxostearoyl-[acp] + Acyl-carrier protein + CO2 (R07762, EC 2.3.1.179, 2.3.1.41). Catalysed by 3-oxoacyl-[acyl-carrier-protein] synthase I: EXH44_06615, EXH44_06675, fabB; 3-oxoacyl-[acyl-carrier-protein] synthase II: EXH44_06630.
3-Oxostearoyl-[acp] <=> (3R)-3-Hydroxyoctadecanoyl-[acyl-carrier protein]. 3-Oxostearoyl-[acp] + NADPH + H+ <=> (3R)-3-Hydroxyoctadecanoyl-[acyl-carrier protein] + NADP+ (R07763, EC 1.1.1.100). Catalysed by 3-oxoacyl-[acyl-carrier protein] reductase: fabG.
(3R)-3-Hydroxyoctadecanoyl-[acyl-carrier protein] <=> (2E)-Octadecenoyl-[acp]. (3R)-3-Hydroxyoctadecanoyl-[acyl-carrier protein] <=> (2E)-Octadecenoyl-[acp] + H2O (R07764, EC 2.3.1.-, 4.2.1.-). Catalysed by 3-hydroxyacyl-[acyl-carrier-protein] dehydratase: fabZ.
(2E)-Octadecenoyl-[acp] <=> Octadecanoyl-[acyl-carrier protein]. (2E)-Octadecenoyl-[acp] + NADH + H+ <=> Octadecanoyl-[acyl-carrier protein] + NAD+ (R07765, EC 1.3.1.9). Catalysed by enoyl-[acyl-carrier protein] reductase I: EXH44_00635.
CoA <=> Acyl-carrier protein. CoA + Apo-[acyl-carrier protein] <=> Adenosine 3',5'-bisphosphate + Acyl-carrier protein (R01625, EC 2.7.8.-). Catalysed by 4'-phosphopantetheinyl transferase: EXH44_04850.
Pantetheine 4'-phosphate <=> Dephospho-CoA. Dephospho-CoA + H2O <=> Pantetheine 4'-phosphate + AMP (R03036, EC 3.6.1.9). Catalysed by nucleoside triphosphate diphosphatase: mazG (EXH44_00510).
(S)-3-Hydroxybutanoyl-CoA <=> (R)-3-Hydroxybutanoyl-CoA (R03276, EC 5.1.2.3). Catalysed by 3-hydroxyacyl-CoA dehydrogenase / enoyl-CoA hydratase / 3-hydroxybutyryl-CoA epimerase: EXH44_09595.
Propanoyl-CoA <=> Propanoyl phosphate. Propanoyl-CoA + Orthophosphate <=> Propanoyl phosphate + CoA (R00921, EC 2.3.1.8). Catalysed by phosphate acetyltransferase: EXH44_00210.
Propanoyl-CoA <=> 2-Methylacetoacetyl-CoA. Propanoyl-CoA + Acetyl-CoA <=> CoA + 2-Methylacetoacetyl-CoA (R00927, EC 2.3.1.16). Catalysed by acetyl-CoA acyltransferase: EXH44_09590.
Fumarate <=> L-Aspartate. L-Aspartate <=> Fumarate + Ammonia (R00490, EC 4.3.1.1). Catalysed by aspartate ammonia-lyase: aspA (EXH44_09150).
L-Glutamate <=> L-Glutamine. L-Glutamine + H2O <=> L-Glutamate + Ammonia (R00256, EC 6.3.5.5). Catalysed by carbamoyl-phosphate synthase large subunit: carB; carbamoyl-phosphate synthase small subunit: carA.
L-Glutamate <=> D-Glutamate (R00260, EC 5.1.1.3). Catalysed by glutamate racemase: EXH44_04575.
2-Oxoglutarate <=> L-Glutamate. 2 L-Glutamate + NADP+ <=> L-Glutamine + 2-Oxoglutarate + NADPH + H+ (R00114, EC 1.4.1.13). Catalysed by glutamate synthase (NADPH) large chain: gltB; glutamate synthase (NADPH) small chain: EXH44_07475.
L-Glutamate <=> (S)-1-Pyrroline-5-carboxylate. (S)-1-Pyrroline-5-carboxylate + NAD+ + 2 H2O <=> L-Glutamate + NADH + H+ (R00707, EC 1.2.1.88). Catalysed by RHH-type transcriptional regulator, proline utilization regulon repressor / proline dehydrogenase / delta 1-pyrroline-5-carboxylate dehydrogenase: putA.
(4R)-4-Hydroxy-2-oxoglutarate <=> L-erythro-4-Hydroxyglutamate. L-erythro-4-Hydroxyglutamate + 2-Oxoglutarate <=> (4R)-4-Hydroxy-2-oxoglutarate + L-Glutamate (R05052, EC 2.6.1.1). Catalysed by aspartate aminotransferase: EXH44_00155.
L-erythro-4-Hydroxyglutamate <=> L-1-Pyrroline-3-hydroxy-5-carboxylate. L-1-Pyrroline-3-hydroxy-5-carboxylate + NAD+ + 2 H2O <=> L-erythro-4-Hydroxyglutamate + NADH + H+ (R04444, EC 1.2.1.88). Catalysed by RHH-type transcriptional regulator, proline utilization regulon repressor / proline dehydrogenase / delta 1-pyrroline-5-carboxylate dehydrogenase: putA.
L-erythro-4-Hydroxyglutamate <=> L-1-Pyrroline-3-hydroxy-5-carboxylate. L-1-Pyrroline-3-hydroxy-5-carboxylate + NADP+ + 2 H2O <=> L-erythro-4-Hydroxyglutamate + NADPH + H+ (R04445, EC 1.2.1.88). Catalysed by RHH-type transcriptional regulator, proline utilization regulon repressor / proline dehydrogenase / delta 1-pyrroline-5-carboxylate dehydrogenase: putA.
L-erythro-4-Hydroxyglutamate <=> L-4-Hydroxyglutamate semialdehyde. L-erythro-4-Hydroxyglutamate + NADH + H+ <=> L-4-Hydroxyglutamate semialdehyde + NAD+ + H2O (R05051, EC 1.2.1.88). Catalysed by RHH-type transcriptional regulator, proline utilization regulon repressor / proline dehydrogenase / delta 1-pyrroline-5-carboxylate dehydrogenase: putA.
Glycolaldehyde <=> Glycolate. Glycolaldehyde + NAD+ + H2O <=> Glycolate + NADH + H+ (R01333, EC 1.2.1.21). Catalysed by lactaldehyde dehydrogenase / glycolaldehyde dehydrogenase: aldA (EXH44_05490).
